KBase model GCF_000195315.1: Ascorbate and aldarate metabolism
Organism: Coriobacterium glomerans PW2
4 reactions and 5 genes.
The model file names no subsystems; reactions are grouped by the subsystem or pathway that their identifiers have in BiGG, VMH, KEGG or MetaCyc, so a group may be only a fragment of its pathway.

- D-Mucic acid -> H2O + 5-Dehydro-4-deoxy-D-glucarate in the cytosol. galactarate hydro-lyase (5-dehydro-4-deoxy-D-glucarate-forming) (EC 4.2.1.42), encoded by CORGL_RS06900. KEGG R05608.
- D-Glucarate -> H2O + 2-Dehydro-3-deoxy-D-glucarate in the cytosol. D-glucarate hydro-lyase (EC 4.2.1.40), encoded by CORGL_RS06885 and CORGL_RS06890. KEGG R08056.
- H2O + L-Ascorbate 6-phosphate -> 3-keto-L-gulonate-6-phosphate in the cytosol. L-ascorbate 6-phosphate lactonase (EC 3.1.1.-), encoded by CORGL_RS07790 and CORGL_RS02485. KEGG R07677.
- D-Glucarate -> H2O + 5-Dehydro-4-deoxy-D-glucarate in the cytosol. D-Glucarate hydro-lyase (EC 4.2.1.40), encoded by CORGL_RS06885 and CORGL_RS06890. KEGG R02752.

Genes: CORGL_RS06900, CORGL_RS06885, CORGL_RS06890, CORGL_RS07790, CORGL_RS02485